# Nucleotide metabolism - Paenibacillus tritici
KEGG pathway ptri01232
Organism: Paenibacillus tritici (Prokaryotes > Bacteria > Bacilli > Paenibacillus)
Genes are placed on KEGG's reference pathway by orthology. The organism may not use every step.
Class: Pathway map

Deoxyribonucleotide biosynthesis, ADP/GDP/CDP/UDP => dATP/dGTP/dCTP/dUTP (module M00053, complete in this genome)
1. ADP => dADP. dADP + Thioredoxin disulfide + H2O <=> Thioredoxin + ADP (R02017, EC 1.17.4.1). Catalysed by ribonucleoside-diphosphate reductase alpha chain: KDC22_11520, nrdE (KDC22_25440); ribonucleoside-diphosphate reductase beta chain: nrdF (KDC22_25445).
2. dADP <=> dATP. ATP + dADP <=> ADP + dATP (R01137, EC 2.7.4.6). Catalysed by nucleoside-diphosphate kinase: ndk (KDC22_20900).
3. New starting compound: GDP => dGDP. dGDP + Thioredoxin disulfide + H2O <=> GDP + Thioredoxin (R02019, EC 1.17.4.1). Catalysed by ribonucleoside-diphosphate reductase alpha chain: KDC22_11520, nrdE; ribonucleoside-diphosphate reductase beta chain: nrdF.
4. dGDP <=> dGTP. ATP + dGDP <=> ADP + dGTP (R01857, EC 2.7.4.6). Catalysed by nucleoside-diphosphate kinase: ndk.
5. New starting compound: CDP => dCDP. dCDP + Thioredoxin disulfide + H2O <=> Thioredoxin + CDP (R02024, EC 1.17.4.1). Catalysed by ribonucleoside-diphosphate reductase alpha chain: KDC22_11520, nrdE; ribonucleoside-diphosphate reductase beta chain: nrdF.
6. dCDP <=> dCTP. ATP + dCDP <=> ADP + dCTP (R02326, EC 2.7.4.6). Catalysed by nucleoside-diphosphate kinase: ndk.
7. New starting compound: UDP <=> dUDP. dUDP + Thioredoxin disulfide + H2O <=> Thioredoxin + UDP (R02018, EC 1.17.4.1). Catalysed by ribonucleoside-diphosphate reductase alpha chain: KDC22_11520, nrdE; ribonucleoside-diphosphate reductase beta chain: nrdF.
8. dUDP <=> dUTP. ATP + dUDP <=> ADP + dUTP (R02331, EC 2.7.4.6). Catalysed by nucleoside-diphosphate kinase: ndk.

Pyrimidine deoxyribonucleotide biosynthesis, UDP => dTTP (module M00938, complete in this genome)
1. UDP <=> dUDP. Reaction R02018 (KDC22_11520, nrdE, nrdF), as in step 7 of module M00053.
2. dUDP <=> dUTP. Reaction R02331 (ndk), as in step 8 of module M00053.
3. dUTP => dUMP. dUTP + H2O <=> dUMP + Diphosphate (R02100, EC 3.6.1.23). Catalysed by dUTP diphosphatase: dut (KDC22_19275).
4. dUMP => dTMP. dUMP + 5,10-Methylenetetrahydrofolate <=> Dihydrofolate + dTMP (R02101, EC 2.1.1.45). Catalysed by thymidylate synthase: KDC22_18440.
5. dTMP => dTDP. ATP + dTMP <=> ADP + dTDP (R02094, EC 2.7.4.9). Catalysed by dTMP kinase: KDC22_00085.
6. dTDP <=> dTTP. ATP + dTDP <=> ADP + dTTP (R02093, EC 2.7.4.6). Catalysed by nucleoside-diphosphate kinase: ndk.

Guanine ribonucleotide biosynthesis, IMP => GDP,GTP (module M00050, complete in this genome)
1. IMP => Xanthosine 5'-phosphate. IMP + NAD+ + H2O <=> Xanthosine 5'-phosphate + NADH + H+ (R01130, EC 1.1.1.205). Catalysed by IMP dehydrogenase: guaB (KDC22_00395), KDC22_26400.
2. Xanthosine 5'-phosphate => GMP. ATP + Xanthosine 5'-phosphate + Ammonia <=> AMP + Diphosphate + GMP (R01230, EC 6.3.5.2). Catalysed by GMP synthase (glutamine-hydrolysing): guaA (KDC22_03165). Alternatively: ATP + Xanthosine 5'-phosphate + L-Glutamine + H2O <=> AMP + Diphosphate + GMP + L-Glutamate (R01231, EC 6.3.5.2). Catalysed by GMP synthase (glutamine-hydrolysing): guaA.
3. GMP <=> GDP. ATP + GMP <=> ADP + GDP (R00332, EC 2.7.4.8). Catalysed by guanylate kinase: gmk (KDC22_13645).
4. GDP <=> GTP. ATP + GDP <=> ADP + GTP (R00330, EC 2.7.4.6). Catalysed by nucleoside-diphosphate kinase: ndk.

Pyrimidine ribonucleotide biosynthesis, UMP => UDP/UTP,CDP/CTP (module M00052, complete in this genome)
1. UMP <=> UDP. ATP + UMP <=> ADP + UDP (R00158, EC 2.7.4.22). Catalysed by uridylate kinase: KDC22_19380.
2. UDP <=> UTP. ATP + UDP <=> ADP + UTP (R00156, EC 2.7.4.6). Catalysed by nucleoside-diphosphate kinase: ndk.
3. UTP => CTP. ATP + UTP + Ammonia <=> ADP + Orthophosphate + CTP (R00571, EC 6.3.4.2). Catalysed by CTP synthase: KDC22_00585. Alternatively: ATP + UTP + L-Glutamine + H2O <=> ADP + Orthophosphate + CTP + L-Glutamate (R00573, EC 6.3.4.2). Catalysed by CTP synthase: KDC22_00585.
4. CTP <=> CDP. ATP + CDP <=> ADP + CTP (R00570, EC 2.7.4.6). Catalysed by nucleoside-diphosphate kinase: ndk.

Adenine ribonucleotide biosynthesis, IMP => ADP,ATP (module M00049, complete in this genome)
1. IMP => N6-(1,2-Dicarboxyethyl)-AMP. GTP + IMP + L-Aspartate <=> GDP + Orthophosphate + N6-(1,2-Dicarboxyethyl)-AMP (R01135, EC 6.3.4.4). Catalysed by adenylosuccinate synthase: KDC22_33075.
2. N6-(1,2-Dicarboxyethyl)-AMP => AMP. N6-(1,2-Dicarboxyethyl)-AMP <=> Fumarate + AMP (R01083, EC 4.3.2.2). Catalysed by adenylosuccinate lyase: purB (KDC22_03275).
3. AMP <=> ADP. ATP + AMP <=> 2 ADP (R00127, EC 2.7.4.3). Catalysed by adenylate kinase: KDC22_29655.
4. ADP <=> ATP. ATP + NDP <=> ADP + Nucleoside triphosphate (R00331, EC 2.7.4.6). Catalysed by nucleoside-diphosphate kinase: ndk.

Adenine ribonucleotide degradation, AMP => Urate (module M00958, partly present)
1. AMP => IMP. Reaction R00181. No gene is listed for this step.
2. IMP => Inosine. IMP + H2O <=> Inosine + Orthophosphate (R01126, EC 3.1.3.5). Catalysed by 2',3'-cyclic-nucleotide 2'-phosphodiesterase / 3'-nucleotidase / 5'-nucleotidase: KDC22_08975.
3. From the substrate of step 1: AMP => Adenosine. AMP + H2O <=> Adenosine + Orthophosphate (R00183, EC 3.1.3.5). Catalysed by 2',3'-cyclic-nucleotide 2'-phosphodiesterase / 3'-nucleotidase / 5'-nucleotidase: KDC22_08975.
4. Adenosine => Inosine. Adenosine + H2O <=> Inosine + Ammonia (R01560, EC 3.5.4.4). Catalysed by purine-nucleoside/S-methyl-5'-thioadenosine phosphorylase / adenosine deaminase: pgeF (KDC22_24840).
5. Inosine <=> Hypoxanthine. Inosine + Orthophosphate <=> Hypoxanthine + alpha-D-Ribose 1-phosphate (R01863, EC 2.4.2.1). Catalysed by purine-nucleoside phosphorylase: KDC22_21460, KDC22_21465; purine-nucleoside/S-methyl-5'-thioadenosine phosphorylase / adenosine deaminase: pgeF; purine/pyrimidine-nucleoside phosphorylase: KDC22_06145.
6. Hypoxanthine => Xanthine. Reaction R01768 or R01769. No gene is listed for this step.
7. Xanthine => Urate. Reaction R02103 or R02107. No gene is listed for this step.

Guanine ribonucleotide degradation, GMP => Urate (module M00959, partly present)
1. GMP => Guanosine. GMP + H2O <=> Guanosine + Orthophosphate (R01227, EC 3.1.3.5). Catalysed by 2',3'-cyclic-nucleotide 2'-phosphodiesterase / 3'-nucleotidase / 5'-nucleotidase: KDC22_08975.
2. Guanosine <=> Guanine. Guanosine + Orthophosphate <=> Guanine + alpha-D-Ribose 1-phosphate (R02147, EC 2.4.2.1). Catalysed by purine-nucleoside phosphorylase: KDC22_21460, KDC22_21465; purine-nucleoside/S-methyl-5'-thioadenosine phosphorylase / adenosine deaminase: pgeF; purine/pyrimidine-nucleoside phosphorylase: KDC22_06145.
3. Guanine => Xanthine. Reaction R01676. No gene is listed for this step.
4. Xanthine => Urate. Reaction R02103 or R02107. No gene is listed for this step.

Further reactions
  Adenine <=> AMP. AMP + Diphosphate <=> Adenine + 5-Phospho-alpha-D-ribose 1-diphosphate (R00190, EC 2.4.2.7). Catalysed by adenine phosphoribosyltransferase: KDC22_25745, KDC22_26395.
  Adenine => Hypoxanthine. Adenine + H2O <=> Hypoxanthine + Ammonia (R01244, EC 3.5.4.2). Catalysed by adenine deaminase: KDC22_06780.
  Hypoxanthine => IMP. IMP + Diphosphate <=> Hypoxanthine + 5-Phospho-alpha-D-ribose 1-diphosphate (R01132, EC 2.4.2.8). Catalysed by hypoxanthine phosphoribosyltransferase: hpt (KDC22_00285), hpt (KDC22_26405).
  dGTP => Deoxyguanosine. dGTP + H2O <=> Deoxyguanosine + Triphosphate (R01856, EC 3.1.5.1). Catalysed by dGTPase: dgt (KDC22_05110).
  Deoxyguanosine => dGMP. ATP + Deoxyguanosine <=> ADP + dGMP (R01967, EC 2.7.1.113). Catalysed by deoxyguanosine kinase: KDC22_10540.
  dGMP => Deoxyguanosine. dGMP + H2O <=> Deoxyguanosine + Orthophosphate (R01968, EC 3.1.3.5, 3.1.3.89). Catalysed by 2',3'-cyclic-nucleotide 2'-phosphodiesterase / 3'-nucleotidase / 5'-nucleotidase: KDC22_08975; 5'-deoxynucleotidase: yfbR (KDC22_10065).
  Deoxyguanosine <=> Guanine. Deoxyguanosine + Orthophosphate <=> Guanine + 2-Deoxy-D-ribose 1-phosphate (R01969, EC 2.4.2.1). Catalysed by purine-nucleoside phosphorylase: KDC22_21460, KDC22_21465.
  Guanine => GMP. GMP + Diphosphate <=> Guanine + 5-Phospho-alpha-D-ribose 1-diphosphate (R01229, EC 2.4.2.22, 2.4.2.8). Catalysed by hypoxanthine phosphoribosyltransferase: hpt; xanthine phosphoribosyltransferase: KDC22_02620, KDC22_11325, KDC22_31725.
  dGMP <=> dGDP. ATP + dGMP <=> ADP + dGDP (R02090, EC 2.7.4.8). Catalysed by guanylate kinase: gmk.
  Uracil => UMP. UMP + Diphosphate <=> Uracil + 5-Phospho-alpha-D-ribose 1-diphosphate (R00966, EC 2.4.2.9). Catalysed by uracil phosphoribosyltransferase: upp (KDC22_30755); pyrimidine operon attenuation protein / uracil phosphoribosyltransferase: pyrR (KDC22_24710).
  UMP => Uridine. UMP + H2O <=> Uridine + Orthophosphate (R00963, EC 3.1.3.5). Catalysed by 2',3'-cyclic-nucleotide 2'-phosphodiesterase / 3'-nucleotidase / 5'-nucleotidase: KDC22_08975.
  Uridine => UMP. ATP + Uridine <=> ADP + UMP (R00964, EC 2.7.1.48). Catalysed by uridine kinase: udk (KDC22_01315), KDC22_09325.
  Uridine => UMP. GTP + Uridine <=> GDP + UMP (R00968, EC 2.7.1.48). Catalysed by uridine kinase: udk, KDC22_09325.
  Uridine <=> Uracil. Uridine + Orthophosphate <=> Uracil + alpha-D-Ribose 1-phosphate (R01876, EC 2.4.2.2). Catalysed by pyrimidine-nucleoside phosphorylase: KDC22_21455; purine/pyrimidine-nucleoside phosphorylase: KDC22_06145.
  CMP => Cytidine. CMP + H2O <=> Cytidine + Orthophosphate (R00511, EC 3.1.3.5). Catalysed by 2',3'-cyclic-nucleotide 2'-phosphodiesterase / 3'-nucleotidase / 5'-nucleotidase: KDC22_08975.
  Cytidine => CMP. ATP + Cytidine <=> ADP + CMP (R00513, EC 2.7.1.48). Catalysed by uridine kinase: udk, KDC22_09325.
  CMP <=> CDP. ATP + CMP <=> ADP + CDP (R00512, EC 2.7.4.25). Catalysed by CMP/dCMP kinase: KDC22_21005.
  Cytidine => CMP. GTP + Cytidine <=> GDP + CMP (R00517, EC 2.7.1.48). Catalysed by uridine kinase: udk, KDC22_09325.
  Cytidine => Uridine. Cytidine + H2O <=> Uridine + Ammonia (R01878, EC 3.5.4.5). Catalysed by cytidine deaminase: KDC22_25155.
  Cytidine <=> Cytosine. Cytidine + Orthophosphate <=> Cytosine + alpha-D-Ribose 1-phosphate (R02296, EC 2.4.2.2). Catalysed by pyrimidine-nucleoside phosphorylase: KDC22_21455; purine/pyrimidine-nucleoside phosphorylase: KDC22_06145.
  dCMP => dUMP. dCMP + H2O <=> dUMP + Ammonia (R01663, EC 3.5.4.12). Catalysed by dCMP deaminase: KDC22_25480.
  dUMP => dUDP. ATP + dUMP <=> ADP + dUDP (R02098, EC 2.7.4.9). Catalysed by dTMP kinase: KDC22_00085.
  dUMP => Deoxyuridine. dUMP + H2O <=> Deoxyuridine + Orthophosphate (R02102, EC 3.1.3.5, 3.1.3.89). Catalysed by 2',3'-cyclic-nucleotide 2'-phosphodiesterase / 3'-nucleotidase / 5'-nucleotidase: KDC22_08975; 5'-deoxynucleotidase: yfbR.
  Deoxyuridine => dUMP. ATP + Deoxyuridine <=> ADP + dUMP (R02099, EC 2.7.1.21). Catalysed by thymidine kinase: KDC22_21565.
  dCMP => Deoxycytidine. dCMP + H2O <=> Deoxycytidine + Orthophosphate (R01664, EC 3.1.3.5, 3.1.3.89). Catalysed by 2',3'-cyclic-nucleotide 2'-phosphodiesterase / 3'-nucleotidase / 5'-nucleotidase: KDC22_08975; 5'-deoxynucleotidase: yfbR.
  Deoxycytidine => dCMP. ATP + Deoxycytidine <=> ADP + dCMP (R01666, EC 2.7.1.74). Catalysed by deoxyadenosine/deoxycytidine kinase: KDC22_10545.
  dCMP <=> dCDP. ATP + dCMP <=> ADP + dCDP (R01665, EC 2.7.4.25). Catalysed by CMP/dCMP kinase: KDC22_21005.
  Deoxycytidine => Deoxyuridine. Deoxycytidine + H2O <=> Deoxyuridine + Ammonia (R02485, EC 3.5.4.5). Catalysed by cytidine deaminase: KDC22_25155.
  dTMP => Thymidine. dTMP + H2O <=> Thymidine + Orthophosphate (R01569, EC 3.1.3.5, 3.1.3.89). Catalysed by 2',3'-cyclic-nucleotide 2'-phosphodiesterase / 3'-nucleotidase / 5'-nucleotidase: KDC22_08975; 5'-deoxynucleotidase: yfbR.
  Thymidine => dTMP. ATP + Thymidine <=> ADP + dTMP (R01567, EC 2.7.1.21). Catalysed by thymidine kinase: KDC22_21565.
  Thymidine <=> Thymine. Thymidine + Orthophosphate <=> Thymine + 2-Deoxy-D-ribose 1-phosphate (R01570, EC 2.4.2.2). Catalysed by pyrimidine-nucleoside phosphorylase: KDC22_21455; purine/pyrimidine-nucleoside phosphorylase: KDC22_06145.
  dTTP => dTMP. dTTP + H2O <=> dTMP + Diphosphate (R11323, EC 3.6.1.-). Catalysed by nucleoside triphosphate pyrophosphatase: maf (KDC22_26235).
  Adenosine <=> Adenine. Adenosine + Orthophosphate <=> Adenine + alpha-D-Ribose 1-phosphate (R01561, EC 2.4.2.1). Catalysed by purine-nucleoside phosphorylase: KDC22_21460, KDC22_21465; purine-nucleoside/S-methyl-5'-thioadenosine phosphorylase / adenosine deaminase: pgeF; purine/pyrimidine-nucleoside phosphorylase: KDC22_06145.
  Xanthine => Xanthosine 5'-phosphate. Xanthosine 5'-phosphate + Diphosphate <=> Xanthine + 5-Phospho-alpha-D-ribose 1-diphosphate (R02142, EC 2.4.2.22, 2.4.2.8). Catalysed by hypoxanthine phosphoribosyltransferase: hpt; xanthine phosphoribosyltransferase: KDC22_02620, KDC22_11325, KDC22_31725.
  Xanthosine 5'-phosphate => Xanthosine. Xanthosine 5'-phosphate + H2O <=> Xanthosine + Orthophosphate (R02719, EC 3.1.3.5). Catalysed by 2',3'-cyclic-nucleotide 2'-phosphodiesterase / 3'-nucleotidase / 5'-nucleotidase: KDC22_08975.
  Xanthosine <=> Xanthine. Xanthosine + Orthophosphate <=> Xanthine + alpha-D-Ribose 1-phosphate (R02297, EC 2.4.2.1). Catalysed by purine-nucleoside phosphorylase: KDC22_21460, KDC22_21465; purine/pyrimidine-nucleoside phosphorylase: KDC22_06145.
  ATP => dATP. ATP + Formate <=> dATP + CO2 + H2O (R11634, EC 1.1.98.6). Catalysed by ribonucleoside-triphosphate reductase (formate): KDC22_02400.
  GTP => dGTP. GTP + Formate <=> dGTP + CO2 + H2O (R11633, EC 1.1.98.6). Catalysed by ribonucleoside-triphosphate reductase (formate): KDC22_02400.
  UTP => UMP. UTP + H2O <=> UMP + Diphosphate (R00662, EC 3.6.1.-). Catalysed by nucleoside triphosphate pyrophosphatase: maf.
  UTP => dUTP. UTP + Formate <=> dUTP + CO2 + H2O (R11635, EC 1.1.98.6). Catalysed by ribonucleoside-triphosphate reductase (formate): KDC22_02400.
  CTP => CMP. CTP + H2O <=> CMP + Diphosphate (R00515, EC 3.6.1.-). Catalysed by nucleoside triphosphate pyrophosphatase: maf.
  CTP => dCTP. CTP + Formate <=> dCTP + CO2 + H2O (R11636, EC 1.1.98.6). Catalysed by ribonucleoside-triphosphate reductase (formate): KDC22_02400.
  XTP => Xanthosine 5'-phosphate. XTP + H2O <=> Xanthosine 5'-phosphate + Diphosphate (R02720, EC 3.6.1.66). Catalysed by XTP/dITP diphosphohydrolase: KDC22_26980.
  dIDP <=> dITP. ATP + dIDP <=> ADP + dITP (R03530, EC 2.7.4.6). Catalysed by nucleoside-diphosphate kinase: ndk.
  dITP => 2'-Deoxyinosine 5'-phosphate. dITP + H2O <=> 2'-Deoxyinosine 5'-phosphate + Diphosphate (R03531, EC 3.6.1.66). Catalysed by XTP/dITP diphosphohydrolase: KDC22_26980.
  2'-Deoxyinosine 5'-phosphate => Deoxyinosine. 2'-Deoxyinosine 5'-phosphate + H2O <=> Deoxyinosine + Orthophosphate (R12958, EC 3.1.3.5, 3.1.3.89). Catalysed by 2',3'-cyclic-nucleotide 2'-phosphodiesterase / 3'-nucleotidase / 5'-nucleotidase: KDC22_08975; 5'-deoxynucleotidase: yfbR.
  Deoxyinosine <=> Hypoxanthine. Deoxyinosine + Orthophosphate <=> Hypoxanthine + 2-Deoxy-D-ribose 1-phosphate (R02748, EC 2.4.2.1). Catalysed by purine-nucleoside phosphorylase: KDC22_21460, KDC22_21465.
  IDP <=> ITP. ATP + IDP <=> ADP + ITP (R00722, EC 2.7.4.6). Catalysed by nucleoside-diphosphate kinase: ndk.
  dAMP <=> dADP. ATP + dAMP <=> ADP + dADP (R01547, EC 2.7.4.3). Catalysed by adenylate kinase: KDC22_29655.
  dAMP => Deoxyadenosine. dAMP + H2O <=> Deoxyadenosine + Orthophosphate (R02088, EC 3.1.3.5, 3.1.3.89). Catalysed by 2',3'-cyclic-nucleotide 2'-phosphodiesterase / 3'-nucleotidase / 5'-nucleotidase: KDC22_08975; 5'-deoxynucleotidase: yfbR.
  Deoxyadenosine => dAMP. ATP + Deoxyadenosine <=> ADP + dAMP (R02089, EC 2.7.1.76). Catalysed by deoxyadenosine/deoxycytidine kinase: KDC22_10545.
  Deoxyadenosine <=> Adenine. Deoxyadenosine + Orthophosphate <=> Adenine + 2-Deoxy-D-ribose 1-phosphate (R02557, EC 2.4.2.1). Catalysed by purine-nucleoside phosphorylase: KDC22_21460, KDC22_21465.

Modules complete in this genome
  Adenine ribonucleotide biosynthesis, IMP => ADP,ATP (M00049)
  Guanine ribonucleotide biosynthesis, IMP => GDP,GTP (M00050)
  Pyrimidine ribonucleotide biosynthesis, UMP => UDP/UTP,CDP/CTP (M00052)
  Deoxyribonucleotide biosynthesis, ADP/GDP/CDP/UDP => dATP/dGTP/dCTP/dUTP (M00053)
  Pyrimidine deoxyribonucleotide biosynthesis, UDP => dTTP (M00938)
